Model Exported from COBRA Toolbox (emilpaulitz/PCM): Histidine metabolism
Organism: an organism or community that the file does not name
12 reactions and 15 genes.

reaction | equation | compartment | EC | gene rule | PMID
R01071: 1-(5-phospho-D-ribosyl)-ATP:diphosphate phospho-alpha-D-ribosyl-transferase | Diphosphate, Pyrophosphate + 1-(5-Phospho-D-ribosyl)-ATP <=> Adenosine 5-triphosphate + 6 H+, proton + 5-Phosphoribosyl 1-pyrophosphate | chloroplast | 2.4.2.17 | IHE45_19G049200 | -
R03012: L-histidinol:NAD+ oxidoreductase | NAD+ + L-histidinol <=> NADH + H+, proton + L-histidinal | chloroplast | 1.1.1.23 | lcl_JAFBII010000008.1_prot_KAH7673784.1_491 or lcl_JAFBII010000008.1_prot_KAH7673785.1_492 or lcl_JAFBII010000008.1_prot_KAH7673794.1_501 or lcl_JAFBII010000008.1_prot_KAH7673795.1_503 or lcl_JAFBII010000008.1_prot_KAH7673796.1_504 or lcl_JAFBII010000008.1_prot_KAH7673797.1_502 | -
R03243: 5-Amino-2-oxopentanoate:2-oxoglutarate aminotransferase | alpha-Ketoglutarate, 2-Oxoglutarate + H+, proton + L-Histidinol phosphate <=> Glutamate + 3-(Imidazol-4-yl)-2-oxopropyl phosphate | chloroplast | 2.6.1.9 | IHE45_06G006600 | -
R01163: L-histidinal:NAD+ oxidoreductase | H2O, water + NAD+ + L-histidinal => NADH + H+, proton + L-Histidine | chloroplast | 1.1.1.23 | lcl_JAFBII010000008.1_prot_KAH7673784.1_491 or lcl_JAFBII010000008.1_prot_KAH7673785.1_492 or lcl_JAFBII010000008.1_prot_KAH7673794.1_501 or lcl_JAFBII010000008.1_prot_KAH7673795.1_503 or lcl_JAFBII010000008.1_prot_KAH7673796.1_504 or lcl_JAFBII010000008.1_prot_KAH7673797.1_502 | -
R01159: S-adenosyl-L-methionine:L-histidine N-methyltransferase | S-Adenosylmethionine + L-Histidine => Adenosylhomocysteine + H+, proton + N(pi)-Methyl-L-histidine | chloroplast | 2.1.1.- | lcl_JAFBII010000008.1_prot_KAH7675250.1_1957 or lcl_JAFBII010000015.1_prot_KAH7661580.1_1026 | -
R01167: L-histidine carboxy-lyase (histamine-forming) | L-Histidine => CO2, carbon dioxide + Histamine | chloroplast | 4.1.1.22 | Potri.002G069800 or Potri.005G190500 | -
R03013: L-histidinol-phosphate phosphohydrolase | H2O, water + L-Histidinol phosphate => Orthophosphate + 2 H+, proton + L-histidinol | chloroplast | 3.1.3.15 | - | -
R03457: D-erythro-1-(Imidazol-4-yl)glycerol 3-phosphate hydro-lyase | D-erythro-1-(Imidazol-4-yl)glycerol 3-phosphate => H2O, water + 3-(Imidazol-4-yl)-2-oxopropyl phosphate | chloroplast | 4.2.1.19 | IHE45_08G024300 or lcl_JAFBII010000008.1_prot_KAH7673698.1_406 or lcl_JAFBII010000008.1_prot_KAH7673699.1_405 | -
R04035: Phosphoribosyl-ATP pyrophosphohydrolase | H2O, water + 1-(5-Phospho-D-ribosyl)-ATP => Diphosphate, Pyrophosphate + 3 H+, proton + Phosphoribosyl-AMP | chloroplast | 3.6.1.31 | - | -
R04037: 1-(5-phospho-D-ribosyl)-AMP 1,6-hydrolase | H2O, water + Phosphoribosyl-AMP => 5-(5-Phospho-D-ribosylaminoformimino)-1-(5-phosphoribosyl)-imidazole-4-carboxamide | chloroplast | 3.5.4.19 | - | -
R04640: N-(5'-phospho-D-ribosylformimino)-5-amino-1- (5''-phospho-D-ribosyl)-4-imidazolecarboxamide ketol-isomerase; | 5-(5-Phospho-D-ribosylaminoformimino)-1-(5-phosphoribosyl)-imidazole-4-carboxamide => N-(5'-Phospho-D-1'-ribulosylformimino)-5-amino-1-(5''-phospho-D-ribosyl)-4-imidazolecarboxamide | chloroplast | 5.3.1.16 | - | -
R04558: 5-[(5-phospho-1-deoxy-D-ribulos-1-ylamino)methylideneamino]-1-(5-phospho-beta-D-ribosyl)imidazole-4-carboxamide D-erythro-1-(imidazol-4-yl)glycerol 3-phosphate-lyase (L-glutamine-hydrolysing; 5-amino-1-(5-phospho-beta-D-ribosyl)imidazole-4-carboxamide-forming) | Glutamine + N-(5'-Phospho-D-1'-ribulosylformimino)-5-amino-1-(5''-phospho-D-ribosyl)-4-imidazolecarboxamide => Glutamate + 3 H+, proton + D-erythro-1-(Imidazol-4-yl)glycerol 3-phosphate + 5-amino-1-(5-phospho-D-ribosyl)imidazole-4-carboxamide | chloroplast | 4.3.2.10 | - | -

Genes: IHE45_19G049200, lcl_JAFBII010000008.1_prot_KAH7673784.1_491, lcl_JAFBII010000008.1_prot_KAH7673785.1_492, lcl_JAFBII010000008.1_prot_KAH7673794.1_501, lcl_JAFBII010000008.1_prot_KAH7673795.1_503, lcl_JAFBII010000008.1_prot_KAH7673796.1_504, lcl_JAFBII010000008.1_prot_KAH7673797.1_502, IHE45_06G006600, IHE45_08G024300, lcl_JAFBII010000008.1_prot_KAH7673698.1_406, lcl_JAFBII010000008.1_prot_KAH7673699.1_405, lcl_JAFBII010000008.1_prot_KAH7675250.1_1957, lcl_JAFBII010000015.1_prot_KAH7661580.1_1026, Potri.002G069800, Potri.005G190500